Vitamin B12 metabolism in Moraxella catarrhalis 101P30B1
Subsystem of AGORA2 Moraxella catarrhalis 101P30B1, a genome-scale metabolic model of Moraxella catarrhalis 101P30B1, version 2.01. It holds 11 reactions and 5 genes.
Reactions are grouped by the subsystem they have in other AGORA2 strains.

reaction | equation | compartment | EC | gene rule | PMID
CBIAT: Cobinamide adenyltransferase | ATP + Cobinamide + H+ ⇌ Adenosyl cobinamide + triphosphate(5-) | cytoplasm | 2.5.1.17 | E9Y_RS05700 | -
ADOCBIK: Adenosyl cobinamide kinase | Adenosyl cobinamide + ATP → Adenosyl cobinamide phosphate + ADP + H+ | cytoplasm | 2.7.1.156 | - | -
ACBIPGT: Adenosyl cobinamide phosphate guanyltransferase | Adenosyl cobinamide phosphate + GTP + H+ → Adenosine-GDP-cobinamide + Diphosphate | cytoplasm | 2.7.1.156 | - | -
ADOCBLS: Adenosylcobalamin 5-phosphate synthase | Adenosine-GDP-cobinamide + N1-(alpha-D-ribosyl)-5,6-dimethylbenzimidazole → Adenosylcobalamin + GMP + H+ | cytoplasm | 3.1.3.73 | - | -
CPPPGO2: Oxygen Independent coproporphyrinogen-III oxidase | 2 S-Adenosyl-L-methionine + Coproporphyrinogen III → 2 CO2 + 2 5-Deoxyadenosine + 2 L-methionine + Protoporphyrinogen IX | cytoplasm | 1.3.99.22 | E9Y_RS03800 | -
CYRDAAT: cob(I)yrinic acid a,c-diamide adenosyltransferase | ATP + Cob(I)yrinate a,c diamide + H+ → Adenosyl cobyrinate diamide + triphosphate(5-) | cytoplasm | 2.5.1.17 | 857572.3.1301_31.peg | -
RZ5PP: alpha-ribazole 5-phosphate phosphatase | N1-(5-Phospho-alpha-D-ribosyl)-5,6-dimethylbenzimidazole + H2O → phosphate + N1-(alpha-D-ribosyl)-5,6-dimethylbenzimidazole | cytoplasm | 3.1.3.- | - | -
UPP3MT3: S adenosyl L methionine uroporphyrinogen III C methyltransferase | S-Adenosyl-L-methionine + Uroporphyrinogen III ⇌ S-Adenosyl-L-homocysteine + H+ + Precorrin 1 | cytoplasm | - | E9Y_RS05495 | -
P1CM: S adenosyl L methionine precorrin 1 C methyltransferase | S-Adenosyl-L-methionine + Precorrin 1 ⇌ S-Adenosyl-L-homocysteine + dihydrosirohydrochlorin | cytoplasm | - | E9Y_RS05495 | -
SHCHD2: sirohydrochlorin dehydrogenase (NAD) | dihydrosirohydrochlorin + NAD+ → H+ + NADH + sirohydrochlorin | cytoplasm | 1.3.1.76, 2.1.1.107 | 857572.3.1252_1_2.peg or 857572.3.1252_1_2.peg | -
SHCHF: sirohydrochlorin ferrochelatase | Fe2+ + sirohydrochlorin → 3 H+ + Siroheme | cytoplasm | 2.1.1.107, 1.3.1.76, 4.99.1.4 | E9Y_RS05495 | -

Genes: E9Y_RS05700, E9Y_RS03800, 857572.3.1301_31.peg, E9Y_RS05495, 857572.3.1252_1_2.peg